# De Novo Triacylglycerol Biosynthesis TG(16:0/20:5(5Z,8Z,11Z,14Z,17Z)/20:2(11Z,14Z)) (SMP0159285, PW160954)

Organism: Bos taurus
Category: Metabolite Pathway / Metabolic
Propagated by homology from SMP0032817

## Reactions among these elements
1. Dihydroxyacetone phosphate + NADH => Glycerol 3-phosphate + NAD; enzyme: Glycerol-3-phosphate dehydrogenase [NAD(+)], cytoplasmic (GPD1)
2. LysoPA(16:0/0:0) + Eicosapentaenoyl-CoA => Coenzyme A + PA(16:0/20:5(5Z,8Z,11Z,14Z,17Z)); enzyme: 1-Acyl-sn-glycerol-3-phosphate acyltransferase (AGPAT1)
3. PA(16:0/20:5(5Z,8Z,11Z,14Z,17Z)) + Water => DG(16:0/20:5(5Z,8Z,11Z,14Z,17Z)/0:0) + Phosphate; enzyme: Phosphatidate phosphatase
4. DG(16:0/20:5(5Z,8Z,11Z,14Z,17Z)/0:0) + Eicosadienoyl-CoA => TG(16:0/20:5(5Z,8Z,11Z,14Z,17Z)/20:2(11Z,14Z)) + Coenzyme A; enzyme: Diacylglycerol O-acyltransferase

## Proteins
Glycerol-3-phosphate dehydrogenase [NAD(+)], cytoplasmic (GPD1, Q5EA88)

## Metabolites
Coenzyme A; DG(16:0/20:5(5Z,8Z,11Z,14Z,17Z)/0:0); Dihydroxyacetone phosphate; Eicosadienoyl-CoA; Eicosapentaenoyl-CoA; Glycerol 3-phosphate; Hydrogen Ion; LysoPA(16:0/0:0); NAD; NADH; PA(16:0/20:5(5Z,8Z,11Z,14Z,17Z)); Phosphate; TG(16:0/20:5(5Z,8Z,11Z,14Z,17Z)/20:2(11Z,14Z)); Water

## Description
A triglyceride (TG, triacylglycerol, TAG, or triacylglyceride) is an ester derived from glycerol and three fatty acids. Triglycerides are the main constituents of body fat in humans and other animals, as well as vegetable fat. They are also present in the blood to enable the bidirectional transference of adipose fat and blood glucose from the liver, and are a major component of human skin oils. (Wikipedia) De novo biosynthesis of triglycerides is also known as the phosphatidic acid pathway, and it is mainly associated with the liver and adipose tissue. All membrane-localized enzymes are coloured dark green in the image. First, dihydroxyacetone phosphate (or glycerone phosphate) from glycolysis is used by the cytosolic enzyme glycerol-3-phosphate dehydrogenase [NAD(+)] to synthesize sn-glycerol 3-phosphate. Second, the mitochondrial outer membrane enzyme glycerol-3-phosphate acyltransferase esterifies an acyl-group to the sn-1 position of sn-glycerol 3-phosphate to form 1-acyl-sn-glycerol 3-phosphate (lysophosphatidic acid or LPA). The next three steps are localized to the endoplasmic reticulum membrane. The enzyme 1-acyl-sn-glycerol-3-phosphate acyltransferase converts LPA into phosphatidic acid (1,2-diacyl-sn-glycerol 3-phosphate) by esterifying an acyl-group to the sn-2 position of the glycerol backbone. Next, magnesium-dependent phosphatidate phosphatase catalyzes the conversion of phosphatidic acid into diacylglycerol. Last, the enzyme diacylglycerol O-acyltransferase synthesizes triacylglycerol from diacylglycerol and a fatty acyl-CoA.

## References
PMID 16305752, PMID 16276094, PMID 11860120, PMID 19393038, PMID 11827942, PMID 12077321